NAD metabolism in Finegoldia magna ATCC 53516
Subsystem of AGORA2 Finegoldia magna ATCC 53516, a genome-scale metabolic model of Finegoldia magna ATCC 53516, version 2.01. It holds 10 reactions and 9 genes.

reaction | equation | compartment | EC | gene rule | PMID
NAD Kinase | ATP + NAD+ => ADP + H+ + NADP+ | cytosol | 2.7.1.23 | HMPREF0391_RS08805 | -
NAD kinase (dTTP) | dTTP + NAD+ => dTDP + H+ + NADP+ | cytosol | 2.7.1.23 | HMPREF0391_RS08805 | -
NADH peroxidase | Hydrogen peroxide + H+ + NADH => 2 H2O + NAD+ | cytosol | - | HMPREF0391_RS02830 | -
Purine-Nucleoside Phosphorylase | phosphate + N-Ribosylnicotinamide <=> H+ + Nicotinamide + alpha-D-Ribose 1-phosphate | cytosol | 2.4.2.-, 2.4.2.1 | HMPREF0391_RS03410 or HMPREF0391_RS02290 | -
nicotinamidase | H2O + Nicotinamide => Nicotinate + Ammonium | cytosol | 3.5.1.19 | HMPREF0391_RS05770 | -
NAPRTase | H+ + Nicotinate + 5-Phospho-alpha-D-ribose 1-diphosphate => Nicotinate D-ribonucleotide + Diphosphate | cytosol | 2.4.2.11 | HMPREF0391_RS03440 or HMPREF0391_RS06130 | -
Nicotinate-Nucleotide Adenylyltransferase | ATP + H+ + Nicotinate D-ribonucleotide => Deamino-NAD+ + Diphosphate | cytosol | 2.7.7.1, 2.7.7.18 | 525282.5.415.peg | -
NAD synthase (nh3) | ATP + Deamino-NAD+ + Ammonium => AMP + H+ + NAD+ + Diphosphate | cytosol | 6.3.1.5, 6.3.5.1 | 525282.5.1177.peg | -
Nicotinate-nucleotide dimethylbenzimidazole phosphoribosyltransferase | 5,6-Dimethylbenzimidazole + Nicotinate D-ribonucleotide => N1-(5-Phospho-alpha-D-ribosyl)-5,6-dimethylbenzimidazole + H+ + Nicotinate | cytosol | 2.4.2.21 | - | -
nucleotide phosphatase | H+ + Nicotinate + alpha-D-Ribose 1-phosphate <=> Nicotinate D-ribonucleoside + phosphate | cytosol | 2.4.2.1 | HMPREF0391_RS02290 or HMPREF0391_RS03410 | -